Valine, leucine, and isoleucine metabolism in Escherichia coli 2726950
Subsystem of AGORA2 Escherichia coli 2726950, a genome-scale metabolic model of Escherichia coli 2726950, version 2.01. It holds 31 reactions and 36 genes.

- 2 isobutyryl-CoA(4-) + O2 → 2 2-Methylprop-2-enoyl-CoA + 2 Water in the cytosol. acyl-CoA dehydrogenase (Isobutiryl-CoA) (EC 1.3.8.1), encoded by EC2726950_RS02665.
- L-leucine ⇌ (3R)-beta-Leucine in the cytosol. (2S)-alpha-Leucine 2,3-aminomutase, encoded by EC2726950_RS14140.
- (R)-2,3-Dihydroxy-3-methylbutanoate → 3-methyl-2-oxobutanoate + Water in the cytosol. dihydroxy-acid dehydratase (2,3-dihydroxy-3-methylbutanoate) (EC 4.2.1.9), encoded by 1116123.3.4359.peg.
- 3-Carboxy-3-hydroxy-4-methylpentanoate + Coenzyme A + proton ⇌ 3-methyl-2-oxobutanoate + Acetyl-CoA + Water in the cytosol. 3-methyl-2-oxobutanoate synthase (EC 2.3.3.13, 4.1.3.12), encoded by 1116123.3.323.peg.
- 2-Oxoglutarate + L-valine ⇌ 3-methyl-2-oxobutanoate + L-glutamate in the cytosol. Valine Transaminase (EC 2.6.1.42, 2.6.1.6), encoded by 1116123.3.4358_18.peg.
- Pyruvate + L-valine ⇌ 3-methyl-2-oxobutanoate + L-alanine in the cytosol. Valine-pyruvate aminotransferase, reversible (EC 2.6.1.66), encoded by 1116123.3.4161.peg.
- 2-Oxoglutarate + L-isoleucine ⇌ 3-methyl-2-oxopentanoate + L-glutamate in the cytosol. Isoleucine Transaminase (EC 2.6.1.42), encoded by 1116123.3.4358_18.peg.
- 3-methyl-2-oxopentanoate + Coenzyme A + Nicotinamide adenine dinucleotide → 2-methylbutanoyl-CoA(4-) + Carbon dioxide + Nicotinamide adenine dinucleotide - reduced in the cytosol. 2-oxoisovalerate dehydrogenase (acylating; 3-methyl-2-oxopentanoate) (EC 1.2.1.25), no gene assigned.
- 2 2-methylbutanoyl-CoA(4-) + O2 → 2 2-methylcrotonoyl-CoA(4-) + 2 Water in the cytosol. (S)-2-methylbutanoyl-CoA:oxygen 2,3-oxidoreductase (EC 1.3.8.1), encoded by EC2726950_RS02665.
- 2-Oxoglutarate + L-leucine ⇌ 4-methyl-2-oxopentanoate + L-glutamate in the cytosol. Leucine Transaminase (EC 2.6.1.42, 2.6.1.6, 2.6.1.67), encoded by 1116123.3.4358_18.peg.
- 4-methyl-2-oxopentanoate + Coenzyme A + Nicotinamide adenine dinucleotide ⇌ Carbon dioxide + Isovaleryl-CoA + Nicotinamide adenine dinucleotide - reduced in the cytosol. 2-oxoisovalerate dehydrogenase (acylating; 4-methyl-2-oxopentaoate) (EC 1.2.1.25), no gene assigned.
- 3-hydroxy-2-methylpropanoate + Nicotinamide adenine dinucleotide → 2-methyl-3-oxopropanoate + proton + Nicotinamide adenine dinucleotide - reduced in the cytosol. 3 hydroxyisobutyrate dehydrogenase (EC 1.1.1.31), encoded by EC2726950_RS14520 or EC2726950_RS22605.
- D-erythro-3-Methylmalate + Nicotinamide adenine dinucleotide → 2-Oxobutanoate + Carbon dioxide + Nicotinamide adenine dinucleotide - reduced in the cytosol. (2R,3S)-3-methylmalate:NAD+ oxidoreductase, encoded by 1116123.3.322.peg.
- 2-Oxobutanoate + Hydroxy ethyl Thiamin diphosphate ⇌ (S)-2-Aceto-2-hydroxybutanoate + Thiamine diphosphate in the cytosol. (S)-2-Aceto-2-hydroxybutanoate pyruvate-lyase (carboxylating) (EC 2.2.1.6), encoded by 1116123.3.327_6.peg or 1116123.3.328_7.peg or 1116123.3.4275_7.peg or 1116123.3.4276_6.peg or 1116123.3.4356_6.peg or 1116123.3.4357_7.peg.
- (S)-2-Aceto-2-hydroxybutanoate ⇌ (R)-3-Hydroxy-3-methyl-2-oxopentanoate in the cytosol. (S)-2-Aceto-2-hydroxybutanoate isomerase (EC 1.1.1.86, 5.4.99.3), encoded by (WP_000024939.1 or EC2726950_RS22250) or (EC2726950_RS22250 or WP_000024939.1).
- (R)-2,3-Dihydroxy-3-methylpentanoate + Nicotinamide adenine dinucleotide phosphate ⇌ (R)-3-Hydroxy-3-methyl-2-oxopentanoate + proton + Nicotinamide adenine dinucleotide phosphate - reduced in the cytosol. (R)-2,3-Dihydroxy-3-methylpentanoate:NADP+ oxidoreductase (EC 1.1.1.86), encoded by (EC2726950_RS22250 or WP_000024939.1) or (WP_000024939.1 or EC2726950_RS22250).
- (S)-2-Aceto-2-hydroxybutanoate + proton + Nicotinamide adenine dinucleotide phosphate - reduced ⇌ (R)-2,3-Dihydroxy-3-methylpentanoate + Nicotinamide adenine dinucleotide phosphate in the cytosol. ketol-acid reductoisomerase (2-Acetolactate) (EC 1.1.1.86), encoded by 1116123.3.4362.peg.
- (R)-2,3-Dihydroxy-3-methylpentanoate → 3-methyl-2-oxopentanoate + Water in the cytosol. Dihydroxy-acid dehydratase (2,3-dihydroxy-3-methylpentanoate) (EC 4.2.1.9), encoded by 1116123.3.4359.peg.
- proton + Pyruvate + Thiamine diphosphate → Carbon dioxide + Hydroxy ethyl Thiamin diphosphate in the cytosol. pyruvatethiamin diphosphate acetaldehydetransferase (EC 2.2.1.6), encoded by ((EC2726950_RS21760 or EC2726950_RS01845 or EC2726950_RS22220) and (EC2726950_RS21755 or WP_001736854.1 or EC2726950_RS22225 or EC2726950_RS01850)) or (EC2726950_RS02030 or WP_000003820.1).
- (S)-2-Acetolactate + Thiamine diphosphate ⇌ Hydroxy ethyl Thiamin diphosphate + Pyruvate in the cytosol. 2-Acetolactate pyruvate-lyase (carboxylating) (EC 2.2.1.6), encoded by 1116123.3.327_6.peg or 1116123.3.328_7.peg or 1116123.3.4275_7.peg or 1116123.3.4276_6.peg or 1116123.3.4356_6.peg or 1116123.3.4357_7.peg.
- S-Acetyldihydrolipoamide + Thiamine diphosphate → Hydroxy ethyl Thiamin diphosphate + lipoamide in the cytosol. Lipoamide synthase (EC 1.2.4.1), encoded by WP_000003820.1 or EC2726950_RS02030.
- 3-Carboxy-2-hydroxy-4-methylpentanoate + Nicotinamide adenine dinucleotide ⇌ 3-Carboxy-4-methyl-2-oxopentanoate + proton + Nicotinamide adenine dinucleotide - reduced in the cytosol. 3-isopropylmalate dehydrogenase (EC 1.1.1.85), encoded by 1116123.3.322.peg.
- 3-Carboxy-4-methyl-2-oxopentanoate + proton → 4-methyl-2-oxopentanoate + Carbon dioxide in the cytosol. 2-Oxo-4-methyl-3-carboxypentanoate decarboxylation (EC 1.1.1.85), no gene assigned.
- 3-Carboxy-2-hydroxy-4-methylpentanoate ⇌ 2-Isopropylmaleate + Water in the cytosol. 3-isopropylmalate dehydratase (EC 4.2.1.33), encoded by 1116123.3.320_16.peg or 1116123.3.321_15.peg.
- 2-Isopropylmaleate + Water ⇌ 3-Carboxy-3-hydroxy-4-methylpentanoate in the cytosol. 2-isopropylmalate hydratase (EC 4.2.1.33), encoded by 1116123.3.320_16.peg or 1116123.3.321_15.peg.
- (R)-2,3-Dihydroxy-3-methylbutanoate + Nicotinamide adenine dinucleotide phosphate ⇌ (S)-2-Acetolactate + proton + Nicotinamide adenine dinucleotide phosphate - reduced in the cytosol. ketol-acid reductoisomerase (2,3-dihydroxy-3-methylbutanoate) (EC 1.1.1.86), encoded by 1116123.3.4362.peg.
- (S)-2-Acetolactate ⇌ 2-Oxo-3-hydroxyisovalerate in the cytosol. (S)-2-Acetolactate isomerase (EC 5.4.99.3, 1.1.1.86), encoded by 1116123.3.4362.peg.
- (R)-2,3-Dihydroxy-3-methylbutanoate + Nicotinamide adenine dinucleotide phosphate ⇌ 2-Oxo-3-hydroxyisovalerate + proton + Nicotinamide adenine dinucleotide phosphate - reduced in the cytosol. ketol-acid reductoisomerase (2,3-dihydroxy-3-methylbutanoate) (EC 1.1.1.86), encoded by 1116123.3.4362.peg.
- 2-methylacetoacetyl-CoA(4-) + Coenzyme A → Acetyl-CoA + Propanoyl-CoA in the cytosol. 2-Methylacetyl-CoA thiolase (EC 2.3.1.16), encoded by EC2726950_RS14525 or EC2726950_RS22600 or EC2726950_RS13925 or WP_000438725.1 or WP_000531952.1.
- proton + (S)-methylmalonyl-CoA(5-) → Carbon dioxide + Propanoyl-CoA in the cytosol. Methylmalonyl Coenzyme A Decarboxylase (EC 4.1.1.9), encoded by WP_000122080.1 or EC2726950_RS17410.
- L-erythro-3-Methylmalyl-CoA ⇌ Water + proton + Mesaconyl-CoA in the cytosol. (2R,3S)-2-methylmalyl-CoA hydro-lyase (2-methylfumaryl-CoA-forming), encoded by EC2726950_RS22605 or EC2726950_RS14520.

Genes: EC2726950_RS22250, WP_000024939.1, 1116123.3.323.peg, 1116123.3.327_6.peg, 1116123.3.328_7.peg, 1116123.3.4275_7.peg, 1116123.3.4276_6.peg, 1116123.3.4356_6.peg, 1116123.3.4357_7.peg, EC2726950_RS21760, EC2726950_RS01845, EC2726950_RS22220, EC2726950_RS21755, WP_001736854.1, EC2726950_RS22225, EC2726950_RS01850, EC2726950_RS02030, WP_000003820.1, EC2726950_RS02665, 1116123.3.4362.peg, EC2726950_RS14140, 1116123.3.4359.peg, EC2726950_RS14520, EC2726950_RS22605, 1116123.3.4358_18.peg, 1116123.3.322.peg, 1116123.3.320_16.peg, 1116123.3.321_15.peg, EC2726950_RS14525, EC2726950_RS22600, EC2726950_RS13925, WP_000438725.1, WP_000531952.1, WP_000122080.1, EC2726950_RS17410, 1116123.3.4161.peg